SRR9274703.asm1 (Gibbons-Lab/2021_microbiome_course_data): Fatty Acid Metabolism
Organism: an organism or community that the file does not name
32 reactions and 11 genes.
The model file names no subsystems; reactions are grouped by the subsystem or pathway that their identifiers have in BiGG, VMH, KEGG or MetaCyc, so a group may be only a fragment of its pathway.

1. Linoleoyl-CoA hydrolase (18:2(9Z,12Z)) (FACOAE1829Z12Z), EC 3.1.2.2
   H2O + Linoleic coenzyme A → CoA + H+ + Linoleic acid (all cis C18:2) n-6  (cytosol)

2. Fatty acid  CoA ligase  tetradecenoate (FACOAL141), EC 6.2.1.3
   ATP + CoA + Tetradecenoate (n-C14:1) → AMP + Diphosphate + Tetradecenoyl-CoA (n-C14:1CoA)  (cytosol)
   Genes: k141_121_148 or k141_145_32 or k141_37_58 or k141_42_54 or k141_56_39

3. Fatty acid  CoA ligase  hexanoate (FACOAL60i)
   ATP + CoA + Hexanoate (n-C6:0) → AMP + Hexanoyl-CoA (n-C6:0CoA) + Diphosphate  (cytosol)
   Genes: k141_145_32

4. Fatty acid  CoA ligase  heptanoate transport via vectoral Co A coupling (FACOAL70t2pp)
   ATP [cytosol] + CoA [cytosol] + H+ [periplasm] + Heptanoate [periplasm] → AMP [cytosol] + H+ [cytosol] + Heptanoyl-COA [cytosol] + Diphosphate [cytosol]
   Genes: k141_145_32 or k141_70_28

5. Acyl CoA dehydrogenase  heptanoyl CoA (ACOAD10f)
   FAD + Heptanoyl-COA + 2 H+ ⇌ FADH2 + Hep 2 enoyl CoA  (cytosol)

6. Fatty acid CoA thioesterase  heptanoate (FACOAE70)
   H2O + Heptanoyl-COA → CoA + H+ + Heptanoate  (cytosol)

7. Acyl-CoA synthetase (7:0) (FACOAL_70_c)
   ATP + CoA + Heptanoate → AMP + Heptanoyl-COA + Diphosphate  (cytosol)
   Genes: k141_145_32 or k141_56_39

8. Fatty acid  CoA ligase  Phenyl pentanoate transport via vectoral Co A coupling (FACOALP50t2pp)
   ATP [cytosol] + CoA [cytosol] + H+ [periplasm] + 5 phenylvaleric acid [periplasm] → AMP [cytosol] + H+ [cytosol] + Diphosphate [cytosol] + Phenyl Pentanoyl CoA Phe C50CoA [cytosol]
   Genes: k141_145_32 or k141_70_28

9. Acyl CoA dehydrogenase  Phenylpentanoyl CoA (ACOAD17f)
   FAD + Phenyl Pentanoyl CoA Phe C50CoA + 2 H+ ⇌ FADH2 + Phenyl pent 2 enoyl CoA  (cytosol)

10. Fatty acid  CoA ligase  Phenyl hexanoate transport via vectoral Co A coupling (FACOALP60t2pp)
   ATP [cytosol] + CoA [cytosol] + H+ [periplasm] + 6 Phenylhexanoic acid [periplasm] → AMP [cytosol] + H+ [cytosol] + Phenyl Hexanoyl CoA Phe C160CoA [cytosol] + Diphosphate [cytosol]
   Genes: k141_145_32 or k141_70_28

11. Acyl CoA dehydrogenase  Phenylhexanoyl CoA (ACOAD16f)
   FAD + Phenyl Hexanoyl CoA Phe C160CoA + 2 H+ ⇌ FADH2 + Phenyl hexa 2 enoyl CoA  (cytosol)

12. Fatty acid  CoA ligase  Phenyl heptanoate transport via vectoral Co A coupling (FACOALP70t2pp)
   ATP [cytosol] + CoA [cytosol] + H+ [periplasm] + 7 Phenylheptanoic acid [periplasm] → AMP [cytosol] + H+ [cytosol] + Phenyl Heptanoyl CoA Phe C70CoA [cytosol] + Diphosphate [cytosol]
   Genes: k141_145_32 or k141_70_28

13. Acyl CoA dehydrogenase  Phenylheptanoyl CoA (ACOAD15f)
   FAD + Phenyl Heptanoyl CoA Phe C70CoA + 2 H+ ⇌ FADH2 + Phenyl hepta 2 enoyl CoA  (cytosol)

14. Fatty acid  CoA ligase  Phenyl octanoate transport via vectoral Co A coupling (FACOALP80t2pp)
   ATP [cytosol] + CoA [cytosol] + H+ [periplasm] + 8 Phenyloctanoic acid [periplasm] → AMP [cytosol] + H+ [cytosol] + Phenyl Octanoyl CoA Phe C80CoA [cytosol] + Diphosphate [cytosol]
   Genes: k141_145_32 or k141_70_28

15. Acyl CoA dehydrogenase  Phenyloctanoyl CoA (ACOAD14f)
   FAD + Phenyl Octanoyl CoA Phe C80CoA + 2 H+ ⇌ FADH2 + Phenyl octa 2 enoyl CoA  (cytosol)

16. Palmitoyl Coenzyme A Hydrolase (HMR_0260)
   H2O + Vaccenyl coenzyme A → CoA + H+ + Vaccenic acid  (cytosol)

17. Malonyl-CoA Decarboxylase cytoplasmic (MCD), EC 4.1.1.9
   H+ + Malonyl CoA → Acetyl-CoA + CO2  (cytosol)
   Genes: k141_130_36 and k141_130_37 and k141_76_108

18. Fatty acid synthase  n C80   lumped reaction (FAS80_L), EC 2.3.1.85
   Acetyl-CoA + 8 H+ + 3 Malonyl CoA + 6 NADPH → 3 CO2 + 4 CoA + 2 H2O + 6 NADP+ + Octanoate (n-C8:0)  (cytosol)
   Genes: k141_27_2

19. Fatty acid synthase  n C100 (FAS100), EC 2.3.1.85
   3 H+ + Malonyl CoA + 2 NADPH + Octanoate (n-C8:0) → CO2 + CoA + Decanoate (n-C10:0) + H2O + 2 NADP+  (cytosol)
   Genes: k141_27_2

20. Fatty acid synthase  n C120 (FAS120), EC 2.3.1.85
   Decanoate (n-C10:0) + 3 H+ + Malonyl CoA + 2 NADPH → CO2 + CoA + Dodecanoate (n-C12:0) + H2O + 2 NADP+  (cytosol)
   Genes: k141_27_2

21. Fatty acid synthase  n C140 (FAS140), EC 2.3.1.85
   Dodecanoate (n-C12:0) + 3 H+ + Malonyl CoA + 2 NADPH → CO2 + CoA + H2O + 2 NADP+ + Tetradecanoate (n-C14:0)  (cytosol)
   Genes: k141_109_22 or k141_27_2

22. Fatty acid synthase  n C160 (FAS160), EC 2.3.1.85
   3 H+ + Malonyl CoA + 2 NADPH + Tetradecanoate (n-C14:0) → CO2 + CoA + H2O + Hexadecanoate (n-C16:0) + 2 NADP+  (cytosol)
   Genes: k141_27_2

23. Fatty acid synthase  n C180 (FAS180), EC 2.3.1.85
   3 H+ + Hexadecanoate (n-C16:0) + Malonyl CoA + 2 NADPH → CO2 + CoA + H2O + 2 NADP+ + Octadecanoate (n-C18:0)  (cytosol)
   Genes: k141_27_2

24. Fatty acid oxidation (octadecanoate) (FAO3)
   ATP + 9 CoA + 8 FAD + 8 H2O + 8 NAD+ + Octadecanoate (n-C18:0) → 9 Acetyl-CoA + AMP + 8 FADH2 + 8 H+ + 8 NADH + Diphosphate  (cytosol)

25. Fatty acid synthase  n C181 (FAS181)
   4 H+ + Hexadecanoate (n-C16:0) + Malonyl CoA + 3 NADPH + O2 → CO2 + CoA + 3 H2O + 3 NADP+ + Octadecenoate (n-C18:1)  (cytosol)
   Genes: k141_27_2

26. Fatty acid synthase  n C161 (FAS161)
   4 H+ + Malonyl CoA + 3 NADPH + O2 + Tetradecanoate (n-C14:0) → CO2 + CoA + 3 H2O + Hexadecenoate (n-C16:1) + 3 NADP+  (cytosol)
   Genes: k141_27_2

27. FAO11
   ATP + 8 CoA + 6 FAD + 7 H2O + Hexadecenoate (n-C16:1) + 7 NAD+ → 8 Acetyl-CoA + AMP + 6 FADH2 + 7 H+ + 7 NADH + Diphosphate  (cytosol)

28. Long-Chain-Fatty-Acid Coenzyme A Ligase (HMR_0188)
   ATP + CoA + Dodecanoate (n-C12:0) → AMP + Dodecanoyl-CoA (n-C12:0CoA) + Diphosphate  (cytosol)
   Genes: k141_121_148 or k141_145_32 or k141_42_54 or k141_56_39

29. Fatty acid CoA thioesterase  pentanoate (FACOAE50)
   H2O + Pentanoyl-CoA → CoA + H+ + Pentanoate  (cytosol)

30. Fatty acid  CoA ligase  pentanoate (FACOAL50i)
   ATP + CoA + Pentanoate → AMP + Diphosphate + Pentanoyl-CoA  (cytosol)
   Genes: k141_145_32

31. Fatty acid CoA thioesterase  nonanoate (FACOAE90)
   H2O + Nonanoyl CoA → CoA + H+ + Nonanoate  (cytosol)

32. Fatty acid  CoA ligase  nonanoic acid (FACOAL90i)
   ATP + CoA + Nonanoate → AMP + Nonanoyl CoA + Diphosphate  (cytosol)
   Genes: k141_145_32

Genes: k141_121_148, k141_145_32, k141_37_58, k141_42_54, k141_56_39, k141_70_28, k141_27_2, k141_109_22, k141_130_36, k141_130_37, k141_76_108